Lactobacillus plantarum strain PC520 (Tjmoutinho/Lactobacillus): Glycerolipid metabolism
Organism: Lactiplantibacillus plantarum
3 reactions and 8 genes.
The model file names no subsystems; reactions are grouped by the subsystem or pathway that their identifiers have in BiGG, VMH, KEGG or MetaCyc, so a group may be only a fragment of its pathway.

1. ATP:glycerol 3-phosphotransferase (rxn00615_c), EC 2.7.1.30
   ATP + Glycerol <-> ADP + H+ + Glycerol-3-phosphate  (cytosol)
   Genes: 1590_._289_._peg_._1233 or 1590_._289_._peg_._3336

2. Glycerol:NAD+ oxidoreductase (rxn00763_c), EC 1.1.1.-, 1.1.1.1, 1.1.1.21
   NAD + Glycerol <-> NADH + H+ + D-Glyceraldehyde  (cytosol)
   Genes: 1590_._289_._peg_._2461 or 1590_._289_._peg_._508 or 1590_._289_._peg_._808 or 1590_._289_._peg_._907 or 1590_._289_._peg_._979

3. propane-1,3-diol:NAD+ 1-oxidoreductase (rxn02235_c), EC 1.1.1.202
   NAD + 1,3-Propanediol <-> NADH + H+ + 3-Hydroxypropanal  (cytosol)
   Genes: 1590_._289_._peg_._906 or 1590_._289_._peg_._906

Genes: 1590_._289_._peg_._1233, 1590_._289_._peg_._3336, 1590_._289_._peg_._2461, 1590_._289_._peg_._508, 1590_._289_._peg_._808, 1590_._289_._peg_._907, 1590_._289_._peg_._979, 1590_._289_._peg_._906